Purine synthesis in Streptococcus agalactiae str Gottschalk 1002A
Subsystem of AGORA2 Streptococcus agalactiae str Gottschalk 1002A, a genome-scale metabolic model of Streptococcus agalactiae str Gottschalk 1002A, version 2.01. It holds 11 reactions and 11 genes.

- N6-(1,2-Dicarboxyethyl)-AMP <=> AMP + Fumarate in the cytosol. adenylsuccinate lyase (EC 4.3.2.2), encoded by (SAG0192_RS118790 or WP_000893937.1) or (WP_000893937.1 or SAG0192_RS118790).
- (S)-2-[5-Amino-1-(5-phospho-D-ribosyl)imidazole-4-carboxamido]succinate <=> 5-Amino-1-(5-Phospho-D-ribosyl)imidazole-4-carboxamide + Fumarate in the cytosol. adenylosuccinate lyase (EC 4.3.2.2), encoded by (SAG0192_RS118790 or WP_000893937.1) or (SAG0192_RS118790 or WP_000893937.1).
- 10-Formyltetrahydrofolate + 5-Amino-1-(5-Phospho-D-ribosyl)imidazole-4-carboxamide <=> 5-Formamido-1-(5-phospho-D-ribosyl)imidazole-4-carboxamide + 5,6,7,8-Tetrahydrofolate in the cytosol. Phosphoribosylaminoimidazolecarboxamide Formyltransferase (EC 2.1.2.3), encoded by 1105236.3.424_12.peg.
- H2O + IMP <=> 5-Formamido-1-(5-phospho-D-ribosyl)imidazole-4-carboxamide in the cytosol. IMP Cyclohydrolase (EC 2.1.2.3, 3.5.4.10), encoded by 1105236.3.424_12.peg.
- L-glutamine + H2O + 5-Phospho-alpha-D-ribose 1-diphosphate => L-glutamate + Diphosphate + 5-Phospho-beta-D-ribosylamine in the cytosol. Glutamine Phosphoribosyldiphosphate Amidotransferase (EC 2.4.2.14), encoded by 1105236.3.428.peg.
- ATP + Glycine + 5-Phospho-beta-D-ribosylamine => ADP + N1-(5-Phospho-D-ribosyl)glycinamide + H+ + phosphate in the cytosol. phosphoribosylglycinamide synthetase (EC 6.3.4.13), encoded by 1105236.3.411.peg.
- 10-Formyltetrahydrofolate + N1-(5-Phospho-D-ribosyl)glycinamide => N2-Formyl-N1-(5-phospho-D-ribosyl)glycinamide + H+ + 5,6,7,8-Tetrahydrofolate in the cytosol. phosphoribosylglycinamide formyltransferase, irreversible (EC 2.1.2.2), encoded by 1105236.3.426_3.peg.
- ATP + N2-Formyl-N1-(5-phospho-D-ribosyl)glycinamide + L-glutamine + H2O => ADP + 2-(Formamido)-N1-(5-phospho-D-ribosyl)acetamidine + L-glutamate + H+ + phosphate in the cytosol. Phosphoribosylformylglycinamidine Synthase (EC 6.3.5.3), encoded by 1105236.3.429_5_6.peg or 1105236.3.429_5_6.peg.
- ATP + 2-(Formamido)-N1-(5-phospho-D-ribosyl)acetamidine => ADP + 5-amino-1-(5-phospho-D-ribosyl)imidazole + 2 H+ + phosphate in the cytosol. phosphoribosylaminoimidazole synthase (EC 6.3.3.1), encoded by 1105236.3.427_8.peg.
- 5-amino-1-(5-phospho-D-ribosyl)imidazole + ATP + Bicarbonate => 5-amino-1-(5-phospho-D-ribosyl)imidazole-4-carboxylate + ADP + H+ + phosphate in the cytosol. Phosphoribosylaminoimidazole carboxylase (EC 4.1.1.21), encoded by 1105236.3.409_9.peg or 1105236.3.410_22.peg.
- 5-amino-1-(5-phospho-D-ribosyl)imidazole-4-carboxylate + L-aspartate + ATP => (S)-2-[5-Amino-1-(5-phospho-D-ribosyl)imidazole-4-carboxamido]succinate + ADP + H+ + phosphate in the cytosol. phosphoribosylaminoimidazolesuccinocarboxamide synthase (EC 6.3.2.6), encoded by 1105236.3.430_10.peg.

Genes: SAG0192_RS118790, WP_000893937.1, 1105236.3.424_12.peg, 1105236.3.409_9.peg, 1105236.3.410_22.peg, 1105236.3.426_3.peg, 1105236.3.428.peg, 1105236.3.411.peg, 1105236.3.427_8.peg, 1105236.3.430_10.peg, 1105236.3.429_5_6.peg